Glutamate metabolism (aminosugars metabolism) in Saccharomyces cerevisiae
Subsystem of Lahtvee2016 - Automatically generated model for S. cerevisiae - temp36_2 (BioModels MODEL1511100026), a genome-scale metabolic model of Saccharomyces cerevisiae. It holds 12 reactions.

1. Hypothetical enzyme (U41__OLD)
   NAD(+) + (S)-1-pyrroline-5-carboxylate + 2 H2O → NADH + L-glutamate  (mitochondria)

2. Delta-1-pyrroline-5-carboxylate dehydrogenase, mitochondrial (r0578), EC 1.5.1.12
   NADP(+) + L-glutamate 5-semialdehyde + H2O → NADPH + L-glutamate  (mitochondria)

3. Glutamate decarboxylase (r0549), EC 4.1.1.15
   L-glutamate → gamma-aminobutyrate + CO2  (cytosol)

4. 4-aminobutyrate aminotransferase (UGA1_OLD), EC 2.6.1.19
   gamma-aminobutyrate + 2-oxoglutarate → succinate semialdehyde + L-glutamate  (cytosol)

5. NAD-specific glutamate dehydrogenase (r0551), EC 1.4.1.2
   NAD(+) + L-glutamate + H2O → NADH + 2-oxoglutarate + NH3  (cytosol)

6. NADP-specific glutamate dehydrogenase 1 (r0553), EC 1.4.1.4
   NADPH + 2-oxoglutarate + NH3 → NADP(+) + L-glutamate + H2O  (cytosol)

7. Glutamine synthetase (r0555), EC 6.3.1.2
   ATP + L-glutamate + NH3 → ADP + L-glutamine + phosphate  (cytosol)

8. Glucosamine--fructose-6-phosphate aminotransferase [isomerizing] (r0557), EC 2.6.1.16
   L-glutamine + beta-D-fructofuranose 6-phosphate → L-glutamate + D-glucosamine 6-phosphate  (cytosol)

9. Glucosamine-6-phosphate deaminase (r0323), EC 5.3.1.10
   D-glucosamine 6-phosphate + H2O → beta-D-fructofuranose 6-phosphate + NH3  (cytosol)

10. Glutamate synthase [NADH] (GLT1_OLD), EC 1.4.1.14
   NADH + L-glutamine + 2-oxoglutarate → NAD(+) + 2 L-glutamate  (cytosol)

11. Glutaminase A (r0556), EC 3.5.1.2
   L-glutamine + H2O → L-glutamate + NH3  (cytosol)

12. Succinate-semialdehyde dehydrogenase [NADP+] (YBR006W_OLD), EC 1.2.1.16
   NADP(+) + succinate semialdehyde + H2O → NADPH + succinate  (cytosol)